Pentose phosphate pathway in Caecibacter massiliensis Marseille P2974
Subsystem of EMBL GEMs Caecibacter massiliensis Marseille P2974, a genome-scale metabolic model of Caecibacter massiliensis Marseille P2974. It holds 10 reactions and 13 genes.
The model file names no subsystems; reactions are grouped by the subsystem or pathway that their identifiers have in BiGG, VMH, KEGG or MetaCyc, so a group may be only a fragment of its pathway.

1. 6-phosphogluconate dehydratase, EC 4.2.1.12
   6-Phospho-D-gluconate => 2-Dehydro-3-deoxy-D-gluconate 6-phosphate + H2O  (cytosol)
   Genes: WP_059076254.1

2. 2-dehydro-3-deoxy-phosphogluconate aldolase, EC 4.1.2.55
   2-Dehydro-3-deoxy-D-gluconate 6-phosphate => Glyceraldehyde 3-phosphate + Pyruvate  (cytosol)
   Genes: WP_059075682.1 or WP_059075699.1

3. Transketolase, EC 2.2.1.1
   Alpha-D-Ribose 5-phosphate + D-Xylulose 5-phosphate <=> Glyceraldehyde 3-phosphate + Sedoheptulose 7-phosphate  (cytosol)
   Genes: (WP_059075342.1 and WP_075581276.1) or (WP_075581608.1 and WP_075581609.1)

4. Transketolase, EC 2.2.1.1
   D-Erythrose 4-phosphate + D-Xylulose 5-phosphate <=> D-Fructose 6-phosphate + Glyceraldehyde 3-phosphate  (cytosol)
   Genes: (WP_059075342.1 and WP_075581276.1) or (WP_075581608.1 and WP_075581609.1)

5. Phosphofructokinase (s7p), EC 2.7.1.11
   ATP + Sedoheptulose 7-phosphate => ADP + H+ + Sedoheptulose 1,7-bisphosphate  (cytosol)
   Genes: WP_075582517.1

6. Sedoheptulose 1,7-bisphosphate D-glyceraldehyde-3-phosphate-lyase, EC 4.1.2.13
   Sedoheptulose 1,7-bisphosphate <=> Dihydroxyacetone phosphate + D-Erythrose 4-phosphate  (cytosol)
   Genes: WP_075581269.1

7. Sedoheptulose-bisphosphatase, EC 3.1.3.37
   H2O + Sedoheptulose 1,7-bisphosphate => Phosphate + Sedoheptulose 7-phosphate  (cytosol)
   Genes: WP_075581469.1

8. Phosphogluconate dehydrogenase, EC 1.1.1.44
   6-Phospho-D-gluconate + Nicotinamide adenine dinucleotide phosphate => CO2 + Nicotinamide adenine dinucleotide phosphate - reduced + D-Ribulose 5-phosphate  (cytosol)
   Genes: WP_075582292.1

9. Ribulose 5-phosphate 3-epimerase, EC 5.1.3.1
   D-Ribulose 5-phosphate <=> D-Xylulose 5-phosphate  (cytosol)
   Genes: WP_075581109.1

10. Ribose-5-phosphate isomerase, EC 5.3.1.6
   Alpha-D-Ribose 5-phosphate <=> D-Ribulose 5-phosphate  (cytosol)
   Genes: WP_059075970.1

Genes: WP_059075682.1, WP_059075699.1, WP_059076254.1, WP_075581269.1, WP_075582292.1, WP_075582517.1, WP_075581109.1, WP_059075970.1, WP_075581469.1, WP_059075342.1, WP_075581276.1, WP_075581608.1, WP_075581609.1